One subsystem of AGORA2 Escherichia coli KTE166, a genome-scale metabolic model of Escherichia coli KTE166, version 2.01: 18 reactions and 29 genes.

reaction | equation | compartment | EC | gene rule | PMID
5-Hydroxy-L-Tryptophan Decarboxy-Lyase | 5-hydroxy-L-tryptophan + H+ → CO2 + Serotonin | cytosol | 4.1.1.28 | WP_001005579.1 or WKI_RS02320 | -
5-Hydroxykynurenamine Decarboxy-Lyase | 5-hydroxykynurenine + H+ → 5-Hydroxykynurenamine + CO2 | cytosol | 4.1.1.28 | WKI_RS02320 or WP_001005579.1 | -
Acetyl Coenzyme A C-Acetyltransferase | 2 Acetyl-CoA ⇌ Acetoacetyl-CoA + CoA | cytosol | 2.3.1.9 | (WKI_RS02875 or WKI_RS10870 or WKI_RS10315 or WP_000438729.1 or WP_000531954.1) or (WP_000656029.1 or WKI_RS08080 or WKI_RS02875 or WKI_RS10870 or WKI_RS10315 or WP_000786527.1) | -
anthranilate synthase | chorismate + L-glutamine → anthranilate + L-glutamate + H+ + Pyruvate | cytosol | 4.1.3.27 | 1169397.3.1392_2_5.peg or 1169397.3.1393_1.peg or 1169397.3.2193_1.peg | -
anthranilate phosphoribosyltransferase | anthranilate + 5-Phospho-alpha-D-ribose 1-diphosphate → Diphosphate + N-(5-Phospho-D-ribosyl)anthranilate | cytosol | 2.4.2.18 | 1169397.3.1392_2_5.peg | -
phosphoribosylanthranilate isomerase | N-(5-Phospho-D-ribosyl)anthranilate ⇌ 1-(2-Carboxyphenylamino)-1-deoxy-D-ribulose 5-phosphate | cytosol | 5.3.1.24 | 1169397.3.1391_9_6.peg | -
indole-3-glycerol-phosphate synthase | 1-(2-Carboxyphenylamino)-1-deoxy-D-ribulose 5-phosphate + H+ → C-(3-Indolyl)-glycerol 3-phosphate + CO2 + H2O | cytosol | 4.1.1.48 | 1169397.3.1391_9_6.peg | -
tryptophan synthase (indoleglycerol phosphate) | C-(3-Indolyl)-glycerol 3-phosphate + L-serine → Glyceraldehyde 3-phosphate + H2O + L-tryptophan | cytosol | 4.2.1.20 | 1169397.3.1389_10.peg or 1169397.3.1390_11.peg | -
(1S,2R)-1-C-(indol-3-yl)glycerol 3-phosphate | C-(3-Indolyl)-glycerol 3-phosphate ⇌ Glyceraldehyde 3-phosphate + Indole | cytosol | 4.2.1.20 | (WKI_RS15820 and WKI_RS15825) or WKI_RS20205 | -
tryptophan synthase (indole) | Indole + L-serine → H2O + L-tryptophan | cytosol | 4.2.1.122, 4.2.1.20 | (WKI_RS15825 and WKI_RS15820) or WKI_RS20205 | -
L-Tryptophan Decarboxy-Lyase | H+ + L-tryptophan → CO2 + Tryptamine | cytosol | 4.1.1.28 | WP_001005579.1 or WKI_RS02320 | -
Tryptophan 2-monooxygenase | O2 + L-tryptophan → CO2 + H2O + Indole-3-acetamide | cytosol | 1.13.12.3 | - | -
Tryptophanase (L-tryptophan) irreversible | H2O + L-tryptophan → Indole + Ammonium + Pyruvate | cytosol | - | - | -
anthranilate synthase 2 | chorismate + Ammonium → anthranilate + H2O + H+ + Pyruvate | cytosol | 4.1.3.27 | (WKI_RS15805 and WKI_RS15810) or (WKI_RS20370 or WP_000052202.1) | -
5-(2-Formylethyl)-4,6-dihydroxypicolinate: NADP+ Oxidoreductase | 5-(beta-Formylethyl)-4,6-dihydroxypicolinate + H2O + NADP+ ⇌ 5-(beta-Carboxyethyl)-4,6-dihydroxypicolinate + 2 H+ + NADPH | cytosol | - | WP_000799956.1 or WP_001289162.1 or WKI_RS04915 | -
5-(2-Formylethyl)-4,6-dihydroxypicolinate: NAD+ Oxidoreductase | 5-(beta-Formylethyl)-4,6-dihydroxypicolinate + H2O + NAD+ ⇌ 5-(beta-Carboxyethyl)-4,6-dihydroxypicolinate + 2 H+ + NADH | cytosol | - | WP_000799956.1 or WKI_RS04915 or WP_001289162.1 | -
Catalase | 2 3-hydroxyanthranilate + 4 O2 → Cinnavalininate + 2 Hydrogen peroxide + 4 H+ + 2 superoxide | cytosol | 1.11.1.6 | WKI_RS02385 or WKI_RS13245 | -
Picolinic Acid Decarboxylase | cis,cis-2-amino-3-(3-oxoprop-1-enyl)but-2-enedioate + H+ → 2-aminomuconate 6-semialdehyde(1-) + CO2 | cytosol | 4.1.1.45 | WP_001265681.1 | -

Subsystem: Tryptophan metabolism